One subsystem of Path2Models BMID000000142527, a genome-scale metabolic model of Helicobacter pylori Shi169: 1 reaction and 2 genes.
The model assigns no subsystems; reactions are grouped by the KEGG pathway of their KEGG reaction, so a group may be only a fragment of its pathway. Arrows are two-way because the pipeline did not curate directions.

reaction | equation | compartment | EC | gene rule | PMID
Urea amidohydrolase | 2 H(+) + urea + H2O ⇌ CO(2) + 2 NH4(+) | intracellular | 3.5.1.5 | HPSH169_00335 or HPSH169_00340 | -

Subsystem: Atrazine degradation